Organism: Escherichia coli O26:H11 str. 11368
Category: Metabolite Pathway / Metabolic

Description:
The degradation of galactose, also known as Leloir pathway, requires 3 main enzymes once Beta-D-galactose has been converted to galactose through an Aldose-1-epimerase. These are: galactokinase , galactose-1-phosphate uridylyltransferase and UDP-glucose 4-epimerase. Beta-D-galactose can be uptaken from the environment through a galactose proton symporter. It can also be produced by lactose degradation involving a lactose permease to uptake lactose from the environment and a beta-galactosidase to turn lactose into Beta-D-galactose. Galactose is degraded through the following process: Beta-D-galactose is introduced into the cytoplasm through a galactose proton symporter, or it can be synthesized from an alpha lactose that is introduced into the cytoplasm through a lactose permease. Alpha lactose interacts with water through a beta-galactosidase resulting in a beta-D-glucose and beta-D-galactose. Beta-D-galactose is isomerized into D-galactose. D-Galactose undergoes phosphorylation through a galactokinase, hence producing galactose 1 phosphate. On the other side of the pathway, a gluose-1-phosphate (product of the interaction of alpha-D-glucose 6-phosphate with a phosphoglucomutase resulting in a alpha-D-glucose-1-phosphate, an isomer of Glucose 1-phosphate, or an isomer of Beta-D-glucose 1-phosphate) interacts with UTP and a hydrogen ion in order to produce a uridine diphosphate glucose. This is followed by the interaction of galactose-1-phosphate with an established amount of uridine diphosphate glucose through a galactose-1-phosphate uridylyltransferase, which in turn output a glucose-1-phosphate and a uridine diphosphate galactose. The glucose -1-phosphate is transformed into a uridine diphosphate glucose through UTP--glucose-1-phosphate uridylyltransferase. The product, uridine diphosphate glucose, can undergo a reversible reaction in which it can be turned into uridine diphosphategalactose through an UDP-glucose 4-epimerase, and so the cycle can keep going as long as more lactose or galactose is imported into the cell.

References:
PMID 3158881, PMID 8905232, PMID 9278503, PMID 7966338, PMID 6313347, PMID 17126292, PMID 9097039, PMID 16738553, PMID 1530890, PMID 14702039

Pathway: Galactose Degradation/Leloir Pathway (SMP0449098)